iMM904_NADcorrected_1127_FTHFLm_YPD (tlawrence3/Tasmanian-Devil): Cysteine Metabolism
Organism: Saccharomyces cerevisiae S288C
10 reactions and 10 genes.

reaction | equation | compartment | EC | gene rule | PMID
2 hydroxybutyrate cotransport with proton | 2_Hydroxybutyrate [extracellular] + H [extracellular] <=> 2_Hydroxybutyrate [cytoplasm] + H [cytoplasm] | several | - | - | -
2 HydroxybutyrateNAD oxidoreductase | 2_Hydroxybutyrate + NAD+ <=> 2_Oxobutanoate + H + Nicotinamide adenine dinucleotide reduced | cytoplasm | 1.1.1.27 | - | -
sulfate adenylyltransferase | ATP + H + Sulfate => Adenosine 5 phosphosulfate + Diphosphate | cytoplasm | 2.7.7.4 | MET3 | -
adenylyl sulfate kinase | Adenosine 5 phosphosulfate + ATP => ADP + H + 3 Phosphoadenylyl sulfate | cytoplasm | 2.7.1.25 | MET14 | -
phosphoadenylyl sulfate reductase thioredoxin | 3 Phosphoadenylyl sulfate + Reduced_thioredoxin => 2 H + Adenosine 3 5 bisphosphate + Sulfite + Oxidized_thioredoxin | cytoplasm | 1.8.4.8 | (MET16 and TRX1) or (MET16 and TRX2) | -
3 5 bisphosphate nucleotidase | H2O + Adenosine 3 5 bisphosphate => AMP + Phosphate | cytoplasm | 3.1.3.7, 3.1.3.97 | MET22 | -
sulfite reductase NADPH2 | 3 H2O + Hydrogen_sulfide + 3 NADP+ <=> 5 H + 3 Nicotinamide adenine dinucleotide phosphate reduced + Sulfite | cytoplasm | 1.8.1.2 | MET10 or MET5 | -
sulfate adenylyltransferase ADP | ADP + H + Sulfate <=> Adenosine 5 phosphosulfate + Phosphate | cytoplasm | 2.7.7.5 | APA1 | -
serine O acetyltransferase irreversible | Acetyl_CoA + L_Serine => O Acetyl L serine + Coenzyme_A | cytoplasm | - | - | -
cysteine synthase | O Acetyl L serine + Hydrogen_sulfide => Acetate + L_Cysteine + H | cytoplasm | 2.5.1.47, 2.5.1.65 | MCY1 | -